The modle of strain K12 (y1zh2/the-GEM-of-Kosakonia): Alternate Carbon Metabolism
Organism: an organism or community that the file does not name
192 reactions and 168 genes.
The model file names no subsystems; reactions are grouped by the subsystem or pathway that their identifiers have in BiGG, VMH, KEGG or MetaCyc, so a group may be only a fragment of its pathway.

- 3-Hydroxypropanal + H+ + NADPH <=> 1,3-Propanediol + NADP+ in the cytosol. 1,3-propanediol dehydrogenase, encoded by orf00616.
- 2-Dehydro-D-gluconate + H+ + NADH => D-Gluconate + NAD+ in the cytosol. 2-dehydro-D-gluconate reductase (NADH), encoded by orf00160. Rhea 27910, 27911; MetaNetX MNXR94783.
- D-Gluconate + NAD+ => 5-Dehydro-D-gluconate + H+ + NADH in the cytosol. 5-keto-D-gluconate 5-reductase, encoded by orf00774.
- 5-Dehydro-D-gluconate + H+ + NADPH => D-Gluconate + NADP+ in the cytosol. 5-dehydro-D-gluconate reductase (EC 1.1.1.69), encoded by orf01173. Rhea 23936, 23937; KEGG R01740; MetaNetX MNXR95065.
- ATP + D-Gluconate => 6-Phospho-D-gluconate + ADP + H+ in the cytosol. Gluconokinase (EC 2.7.1.12), encoded by orf00292 or orf02312. Rhea 19433, 19434; KEGG R01737; MetaNetX MNXR100390.
- 6-Phospho-D-gluconate + H2O => D-Gluconate + Phosphate in the cytosol. Phosphogluconate phosphatase, encoded by orf00912 or orf04325.
- 5-Dehydro-D-gluconate + H+ + NADH <=> L-Idonate + NAD+ in the cytosol. L-idonate 5-dehydrogenase (EC 1.1.1.264, 1.1.1.366), no gene assigned. Rhea 21172, 21173; KEGG R05683; MetaNetX MNXR100801.
- 2-Dehydro-D-gluconate + H+ + NADPH => D-Gluconate + NADP+ in the cytosol. 2-dehydro-D-gluconate reductase (NADPH) (EC 1.1.1.215), encoded by orf00160. Rhea 16653, 16654; KEGG R01739; MetaNetX MNXR94784.
- 3-hydroxycinnamic acid + H+ + NADH + O2 => 2,3-dihydroxicinnamic acid + H2O + NAD+ in the cytosol. 3-hydroxycinnamate hydroxylase (EC 1.14.13.127), no gene assigned. Rhea 27846, 27847; KEGG R06787; MetaNetX MNXR94893.
- 2,3-dihydroxicinnamic acid + O2 => H+ + 2-hydroxy-6-ketononatrienedioate in the cytosol. 2,3-dihydroxycinnamate 1,2-dioxygenase (EC 1.13.11.16), no gene assigned. KEGG R06788; MetaNetX MNXR97379.
- H2O + 2-hydroxy-6-ketononatrienedioate => Fumarate + H+ + 2-Oxopent-4-enoate in the cytosol. 2-hydroxy-6-ketononotrienedioate hydrolase (EC 3.7.1.14), no gene assigned. MetaNetX MNXR138519.
- H2O + 2-Oxopent-4-enoate => 4-Hydroxy-2-oxopentanoate in the cytosol. 2-oxopent-4-enoate hydratase (EC 4.2.1.80), no gene assigned. Rhea 22580, 22581; MetaNetX MNXR126136.
- 4-Hydroxy-2-oxopentanoate => Acetaldehyde + Pyruvate in the cytosol. 4-hydroxy-2-oxopentanoate aldolase (EC 4.1.2.n4, 4.1.3.39), no gene assigned. KEGG R00750; MetaNetX MNXR100679.
- Acetaldehyde + H2O + NAD+ => Acetate + 2 H+ + NADH in the cytosol. Aldehyde dehydrogenase (acetaldehyde, NAD) (EC 1.2.1.3, 1.2.1.5), encoded by orf01953. Rhea 25294, 25295; KEGG R00710; MetaNetX MNXR95749.
- Acetaldehyde + H2O + NADP+ => Acetate + 2 H+ + NADPH in the cytosol. Aldehyde dehydrogenase (acetaldehyde, NADP) (EC 1.2.1.-, 1.2.1.4, 1.2.1.5), encoded by orf00616 or orf00622 or orf01953 or orf03208 or orf03797. Rhea 25298, 25299; KEGG R00711; MetaNetX MNXR95750.
- 2-Dehydro-3-deoxy-D-galactonate 6-phosphate <=> Glyceraldehyde 3-phosphate + Pyruvate in the cytosol. 2-dehydro-3-deoxy-6-phosphogalactonate aldolase (EC 4.1.2.21, 4.1.2.55), encoded by orf00013. Rhea 24464, 24465; KEGG R01064; MetaNetX MNXR97220.
- Glyceraldehyde 3-phosphate + H2O => D-Glyceraldehyde + Phosphate in the cytosol. Glyceraldehyde-3-phosphate phosphatase, encoded by orf02509.
- D-Glyceraldehyde + H+ + NADH => Glycerol + NAD+ in the cytosol. Alcohol dehydrogenase (glycerol) (EC 1.1.1.21, 1.1.1.72), encoded by orf01953 or orf02056 or orf02179 or orf02293 or orf04228. Rhea 30027, 30028; KEGG R01036; MetaNetX MNXR95709.
- Glycerol + NAD+ => Dihydroxyacetone + H+ + NADH in the cytosol. Glycerol dehydrogenase (EC 1.1.1.6), encoded by orf03149. Rhea 13769, 13770; KEGG R01034; MetaNetX MNXR100326.
- Dihydroxyacetone + Phosphoenolpyruvate => Dihydroxyacetone phosphate + Pyruvate in the cytosol. Dihydroxyacetone phosphotransferase (EC 2.7.1.121), encoded by orf00796 or (orf01220 and orf01221) or (orf00465 and orf01220 and orf01221). Rhea 18381, 18382; KEGG R01012; MetaNetX MNXR97364.
- Dihydroxyacetone phosphate + H2O => Dihydroxyacetone + Phosphate in the cytosol. Alkaline phosphatase (EC 3.1.3.1, 3.1.3.2), encoded by orf00912 or orf01499. Rhea 51728, 51729; KEGG R01010; MetaNetX MNXR95764.
- Glycerol 3-phosphate + NADP+ <=> Dihydroxyacetone phosphate + H+ + NADPH in the cytosol. Glycerol-3-phosphate dehydrogenase (NADP) (EC 1.1.1.94), encoded by orf00122. Rhea 11096, 11097; KEGG R00844; MetaNetX MNXR99877.
- L-Rhamnulose 1-phosphate <=> Dihydroxyacetone phosphate + L-Lactaldehyde in the cytosol. Rhamnulose-1-phosphate aldolase (EC 4.1.2.19), encoded by orf04223. Rhea 19689, 19690; KEGG R02263; MetaNetX MNXR104043.
- D-Tagatose 1,6-biphosphate <=> Dihydroxyacetone phosphate + Glyceraldehyde 3-phosphate in the cytosol. Tagatose-bisphosphate aldolase (EC 4.1.2.40), encoded by orf03957 or (orf00529 and orf00530). Rhea 22948, 22949; KEGG R01069; MetaNetX MNXR104798.
- H2O + L-Lactaldehyde + NAD+ => 2 H+ + L-Lactate + NADH in the cytosol. Lactaldehyde dehydrogenase (EC 1.2.1.22), encoded by orf01953 or orf02174. Rhea 14277, 14278; KEGG R01446; MetaNetX MNXR101018.
- H+ + L-Lactaldehyde + NADPH => (S)-Propane-1,2-diol + NADP+ in the cytosol. Lacaldehyde reductase (S-propane-1,2-diol forming), encoded by orf02909.
- Methylisocitrate <=> Pyruvate + Succinate in the cytosol. Methylisocitrate lyase (EC 4.1.3.30), encoded by orf00883. Rhea 16809, 16810; KEGG R00409; MetaNetX MNXR101415.
- ATP + Glycerol => ADP + Glycerol 3-phosphate + H+ in the cytosol. Glycerol kinase (EC 2.7.1.30), encoded by orf04198. Rhea 21644, 21645; KEGG R00847; MetaNetX MNXR100348.
- Glycerol 3-phosphate + H2O => Glycerol + Phosphate in the cytosol. Glycerol-3-phosphatase (EC 3.1.3.2, 3.1.3.21), encoded by orf02936 or orf03071. KEGG R00841; MetaNetX MNXR99894.
- 3-(3-hydroxy-phenyl)propionate + H+ + NADH + O2 => 3-(2,3-Dihydroxyphenyl)propanoate + H2O + NAD+ in the cytosol. 3-(3-hydroxy-phenyl)propionate hydroxylase (EC 1.14.13.127), no gene assigned. Rhea 24785, 24786; KEGG R06786; MetaNetX MNXR94903.
- 3-(2,3-Dihydroxyphenyl)propanoate + O2 => H+ + 2-Hydroxy-6-oxonona-2,4-diene-1,9-dioate in the cytosol. 2,3-dihydroxypheylpropionate 1,2-dioxygenase (EC 1.13.11.16), no gene assigned. Rhea 23840, 23841; KEGG R04376; MetaNetX MNXR100695.
- H2O + 2-Hydroxy-6-oxonona-2,4-diene-1,9-dioate => H+ + 2-Oxopent-4-enoate + Succinate in the cytosol. 2-hydroxy-6-ketonona-2,4-dienedioic acid hydrolase (EC 3.7.1.14), no gene assigned. MetaNetX MNXR138518.
- 1,4-alpha-D-glucan => Maltohexaose in the cytosol. Alpha-amylase, no gene assigned. MetaNetX MNXR95153.
- Maltose + Maltohexaose => D-Glucose + Maltoheptaose in the cytosol. Amylomaltase (maltohexaose) (EC 2.4.1.25), encoded by orf00300. MetaNetX MNXR95803.
- D-Glucose <=> D-Fructose in the cytosol. Xylose isomerase (EC 5.3.1.5), encoded by orf00144. Rhea 28546, 28547; KEGG R00307; MetaNetX MNXR105254.
- ATP + D-Fructose => ADP + D-Fructose 6-phosphate + H+ in the cytosol. Hexokinase (D-fructose:ATP) (EC 2.7.1.1, 2.7.1.4), encoded by orf00945 or orf03357 or orf03958. KEGG R00867; MetaNetX MNXR100614.
- D-Fructose 6-phosphate + H2O => D-Fructose + Phosphate in the cytosol. D-fructose 6-phosphate phosphatase, encoded by orf00010 or orf00912 or orf01389 or orf02936 or orf04112. MetaNetX MNXR99077.
- D-Mannitol 1-phosphate + NAD+ <=> D-Fructose 6-phosphate + H+ + NADH in the cytosol. Mannitol-1-phosphate 5-dehydrogenase (EC 1.1.1.17), encoded by orf00130. Rhea 19661, 19662; KEGG R02703; MetaNetX MNXR101311.
- D-Mannose 6-phosphate <=> D-Fructose 6-phosphate in the cytosol. Mannose-6-phosphate isomerase (EC 5.3.1.8), encoded by orf01631 or orf02408. KEGG R01819; MetaNetX MNXR101382.
- NAD+ + D-Sorbitol 6-phosphate <=> D-Fructose 6-phosphate + H+ + NADH in the cytosol. Sorbitol-6-phosphate dehydrogenase (EC 1.1.1.140), encoded by orf00899. Rhea 19837, 19838; KEGG R05607; MetaNetX MNXR104285.
- H2O + Maltoheptaose => D-Glucose + Maltohexaose in the cytosol. Maltodextrin glucosidase (maltoheptaose) (EC 3.2.1.20), encoded by orf02940 or orf03349. MetaNetX MNXR101623.
- H2O + Maltohexaose => D-Glucose + Maltopentaose in the cytosol. Maltodextrin glucosidase (maltohexaose) (EC 3.2.1.20), encoded by orf02940 or orf03349. MetaNetX MNXR101622.
- Maltose + Maltopentaose => D-Glucose + Maltohexaose in the cytosol. Amylomaltase (maltopentaose) (EC 2.4.1.25), encoded by orf00300. MetaNetX MNXR95802.
- Maltohexaose + Phosphate <=> D-Glucose 1-phosphate + Maltopentaose in the cytosol. Maltodextrin phosphorylase (maltohexaose) (EC 2.4.1.1), encoded by orf00299. Rhea 29683, 29684; MetaNetX MNXR101633.
- Maltopentaose + Phosphate <=> D-Glucose 1-phosphate + Maltotetraose in the cytosol. Maltodextrin phosphorylase (maltopentaose) (EC 2.4.1.1), encoded by orf00299. Rhea 29647, 29648; MetaNetX MNXR101632.
- Maltoheptaose + Phosphate <=> D-Glucose 1-phosphate + Maltohexaose in the cytosol. Maltodextrin phosphorylase (maltoheptaose) (EC 2.4.1.1), encoded by orf00299. MetaNetX MNXR101634.
- D-Glucose 1-phosphate => D-Glucose 6-phosphate in the cytosol. Phosphoglucomutase (EC 5.4.2.2, 5.4.2.5, 5.4.2.8), encoded by orf00912 or orf03058. KEGG R08639; MetaNetX MNXR102548. Closed in the default model.
- Fructoselysine Phosphate + H2O <=> D-Glucose 6-phosphate + L-Lysine in the cytosol. Fructoselysine phosphate deglycase, no gene assigned. MetaNetX MNXR99653.
- D-Glucose 6-phosphate + UDPglucose => H+ + Alpha,alpha'-Trehalose 6-phosphate + UDP in the cytosol. Alpha,alpha-trehalose-phosphate synthase (UDP-forming) (EC 2.4.1.15), encoded by orf01788. Rhea 18889, 18890; KEGG R00836, R06043; MetaNetX MNXR143415.
- H2O + Alpha,alpha'-Trehalose 6-phosphate => D-Glucose 6-phosphate + D-Glucose in the cytosol. Trehalose-6-phosphate hydrolase (EC 3.2.1.122, 3.2.1.93), encoded by orf03260. Rhea 23008, 23009; KEGG R00837, R06113; MetaNetX MNXR104925.
- H2O + Alpha,alpha'-Trehalose 6-phosphate => Phosphate + Trehalose in the cytosol. Trehalose-phosphatase (EC 3.1.3.12), encoded by orf01787. Rhea 23420, 23421; KEGG R02778, R06228; MetaNetX MNXR104926.
- H2O + Trehalose => 2 D-Glucose in the cytosol. Alpha,alpha-trehalase (EC 3.2.1.28), encoded by orf00209. Rhea 20868, 20869; KEGG R00010, R06103; MetaNetX MNXR95163.
- Alpha-D-Galactose 1-phosphate + UDPglucose <=> D-Glucose 1-phosphate + UDPgalactose in the cytosol. UDPglucose--hexose-1-phosphate uridylyltransferase (EC 2.7.7.12), encoded by orf03015. Rhea 13989, 13990; KEGG R00955; MetaNetX MNXR143436.
- UDPglucose <=> UDPgalactose in the cytosol. UDPglucose 4-epimerase (EC 5.1.3.2), encoded by orf01379 or orf01595 or orf03014. Rhea 22168, 22169; KEGG R00291; MetaNetX MNXR143428.
- Maltohexaose => Maltotetraosyltrehalose in the cytosol. Maltooligosyltrehalose synthase (maltohexaose), encoded by orf02239. MetaNetX MNXR101713.
- H2O + Maltotetraosyltrehalose => Maltotetraose + Trehalose in the cytosol. Maltooligosyltrehalose trehalohydrolase (maltotetraosyltrehalose), encoded by orf02238. MetaNetX MNXR101708.
- Maltose + Maltotetraose => D-Glucose + Maltopentaose in the cytosol. Amylomaltase (maltotetraose) (EC 2.4.1.25), encoded by orf00300. MetaNetX MNXR95801.
- H2O + Maltopentaose => D-Glucose + Maltotetraose in the cytosol. Maltodextrin glucosidase (maltopentaose) (EC 3.2.1.20, 3.2.1.74), encoded by orf02940 or orf03349. MetaNetX MNXR101621.
- H2O + Maltotetraose => D-Glucose + Maltotriose in the cytosol. Maltodextrin glucosidase (maltotetraose), encoded by orf02940 or orf03349. MetaNetX MNXR101620.
- Maltose + Maltotriose => D-Glucose + Maltotetraose in the cytosol. Amylomaltase (maltotriose) (EC 2.4.1.25), encoded by orf00300. MetaNetX MNXR95800.
- Maltotetraose => Maltosyltrehalose in the cytosol. Maltooligosyltrehalose synthase (maltotetraose), encoded by orf02239. MetaNetX MNXR101711.
- H2O + Maltosyltrehalose => Maltose + Trehalose in the cytosol. Maltooligosyltrehalose trehalohydrolase (maltosyltrehalose), encoded by orf02238. MetaNetX MNXR101706.
- H2O + Maltotriose => D-Glucose + Maltose in the cytosol. Maltodextrin glucosidase (maltotriose) (EC 3.2.1.20), encoded by orf02940 or orf03349. MetaNetX MNXR101619.
- Maltopentaose => Maltotriosyltrehalose in the cytosol. Maltooligosyltrehalose synthase (maltopentaose), encoded by orf02239. MetaNetX MNXR101712.
- H2O + Maltotriosyltrehalose => Maltotriose + Trehalose in the cytosol. Maltooligosyltrehalose trehalohydrolase (maltotriosyltrehalose), encoded by orf02238. MetaNetX MNXR101707.
- Maltoheptaose => Maltopentaosyltrehalose in the cytosol. Maltooligosyltrehalose synthase (maltoheptaose), encoded by orf02239. MetaNetX MNXR101714.
- H2O + Maltopentaosyltrehalose => Maltopentaose + Trehalose in the cytosol. Maltooligosyltrehalose trehalohydrolase (maltopentaosyltrehalose), encoded by orf02238. MetaNetX MNXR101709.
- 1,4-alpha-D-glucan => Maltohexaose in the periplasm. Alpha-amylase (periplasm), encoded by orf00137. MetaNetX MNXR95153.
- Arbutin 6-phosphate + H2O => D-Glucose 6-phosphate + Hydroquinone in the cytosol. Arbutin 6-phosphate glucohydrolase (EC 3.2.1.86), encoded by orf00722 or orf00785 or orf00887 or orf01358 or orf01494. MetaNetX MNXR95165.
- N-acetylmuramate 6-phosphate + H2O => N-Acetyl-D-glucosamine 6-phosphate + D-Lactate in the cytosol. N-acetylmuramate 6-phosphate hydrolase (EC 4.2.1.126), encoded by orf03725. Rhea 26410, 26411; KEGG R08555; MetaNetX MNXR95273.
- N-Acetyl-D-glucosamine 6-phosphate + H2O => Acetate + D-Glucosamine 6-phosphate in the cytosol. N-acetylglucosamine-6-phosphate deacetylase (EC 3.5.1.25), encoded by orf02728 or orf03069. Rhea 22936, 22937; KEGG R02059; MetaNetX MNXR95528.
- D-Glucosamine 6-phosphate + H2O => D-Fructose 6-phosphate + Ammonium in the cytosol. Glucosamine-6-phosphate deaminase (EC 3.5.99.6), encoded by orf03068. KEGG R00765; MetaNetX MNXR99905.
- N-Acetyl-D-mannosamine 6-phosphate <=> N-Acetyl-D-glucosamine 6-phosphate in the cytosol. N-acetylmannosamine 6-phosphate epimerase (EC 5.1.3.9), encoded by orf03449. Rhea 25257, 25258; KEGG R02087; MetaNetX MNXR95804.
- Adenosine + H2O => Adenine + D-Ribose in the cytosol. Adenosine hydrolase (EC 3.2.2.1, 3.2.2.7, 3.2.2.8), encoded by orf03636. Rhea 18669, 18670; KEGG R01245; MetaNetX MNXR95459.
- ATP + D-Ribose => ADP + H+ + Alpha-D-Ribose 5-phosphate in the cytosol. Ribokinase (EC 2.7.1.15), encoded by orf04264. MetaNetX MNXR103431.
- Alpha-D-Ribose 1-phosphate <=> Alpha-D-Ribose 5-phosphate in the cytosol. Phosphopentomutase (EC 5.4.2.2, 5.4.2.7), encoded by orf03676. MetaNetX MNXR103115.
- H2O + Alpha-D-Ribose 5-phosphate => Phosphate + D-Ribose in the cytosol. Ribose 5-phosphate phosphatase, encoded by orf00010 or orf00912 or orf01389 or orf02936 or orf03071. MetaNetX MNXR103410.
- Butanol + NAD+ => Butanal + H+ + NADH in the cytosol. Alcohol dehydrogenase (butanol) (EC 1.1.1.-), encoded by orf04228. Rhea 33199, 33200; KEGG R03544; MetaNetX MNXR95728.
- Butanal + H2O + NAD+ => Butyrate (n-C4:0) + 2 H+ + NADH in the cytosol. Aldehyde dehydrogenase (butanal, NAD), no gene assigned. MetaNetX MNXR95755.
- Acetyl-CoA + Butyrate (n-C4:0) => Acetate + Butanoyl-CoA in the cytosol. Acetyl-CoA:butyrate-CoA transferase (EC 2.8.3.8), no gene assigned. MetaNetX MNXR96217.
- H2O + NAD+ + Phenylacetaldehyde <=> 2 H+ + NADH + Phenylacetic acid in the cytosol. Aldehyde dehydrogenase (phenylacetaldehyde, NAD) (EC 1.2.1.39, 1.2.1.5), encoded by orf01953. Rhea 21392, 21393; KEGG R02536; MetaNetX MNXR95743.
- H2O + NADP+ + Propanal => 2 H+ + NADPH + Propionate (n-C3:0) in the cytosol. Aldehyde dehydrogenase (propanal, NADP), encoded by orf00616 or orf01953 or orf03797. MetaNetX MNXR95754.
- ATP + CoA + Propionate (n-C3:0) => ADP + Phosphate + Propanoyl-CoA in the cytosol. Acetate-CoA ligase (ADP-forming) (EC 6.2.1.13), encoded by orf03976. MetaNetX MNXR95221.
- NADP+ + Propanoyl-CoA => H+ + NADPH + Propenoyl-CoA in the cytosol. Propanoyl-CoA:NADP+ 2-oxidoreductase (EC 1.3.1.-, 1.3.1.84), encoded by orf01640. Rhea 26454, 26455; KEGG R00919; MetaNetX MNXR102415.
- Phosphate + Propanoyl-CoA => CoA + Propanoyl phosphate in the cytosol. Phosphate acetyltransferase (EC 2.3.1.222, 2.3.1.8), encoded by orf01385. Rhea 28046, 28047; KEGG R00921; MetaNetX MNXR102416.
- ADP + Propanoyl phosphate => ATP + Propionate (n-C3:0) in the cytosol. Propionate kinase (EC 2.7.2.15), encoded by orf01386 or orf01787. MetaNetX MNXR95897.
- Allantoate + 2 H2O + 2 H+ => CO2 + 2 Ammonium + (-)-Ureidoglycolate in the cytosol. Allantoate amidohydrolase (EC 3.5.3.9), encoded by orf03435. Rhea 32279, 32280; MetaNetX MNXR95768.
- D-Altronate => 2-Dehydro-3-deoxy-D-gluconate + H2O in the cytosol. Altronate hydrolase (EC 4.2.1.7), encoded by orf00553. Rhea 15957, 15958; KEGG R01540; MetaNetX MNXR138045.
- 2-Dehydro-3-deoxy-D-gluconate + ATP => 2-Dehydro-3-deoxy-D-gluconate 6-phosphate + ADP + H+ in the cytosol. 2-dehydro-3-deoxygluconokinase (EC 2.7.1.178, 2.7.1.45), encoded by orf00162 or orf00200. Rhea 14797, 14798; KEGG R01541; MetaNetX MNXR138209.
- D Arabinose <=> D-Ribulose in the cytosol. L-fucose isomerase (EC 5.3.1.3), no gene assigned. Rhea 13849, 13850; KEGG R01577; MetaNetX MNXR95909.
- L-Arabinose <=> L-Ribulose in the cytosol. L-arabinose isomerase (EC 5.3.1.4, 5.3.1.5), encoded by orf03616. MetaNetX MNXR95922.
- ATP + L-Ribulose => ADP + H+ + L-Ribulose 5-phosphate in the cytosol. L-ribulokinase (L-ribulose) (EC 2.7.1.16), encoded by orf03615. Rhea 22072, 22073; KEGG R02439; MetaNetX MNXR103433.
- L-Ribulose 5-phosphate <=> D-Xylulose 5-phosphate in the cytosol. L-ribulose-phosphate 4-epimerase (EC 5.1.3.4), encoded by orf03617. Rhea 22368, 22369; KEGG R05850; MetaNetX MNXR103434.
- L-ascorbate-6-phosphate + H2O => 3-keto-L-gulonate-6-phosphate + H+ in the cytosol. L-ascorbate 6-phosphate lactonase (EC 3.1.1.-), encoded by orf01244. Rhea 28803, 28804; KEGG R07677; MetaNetX MNXR138067.
- 3-keto-L-gulonate-6-phosphate + H+ => CO2 + L-Xylulose 5-phosphate in the cytosol. 3-keto-L-gulonate 6-phosphate decarboxylase (EC 4.1.1.85), no gene assigned. Rhea 14353, 14354; KEGG R07125; MetaNetX MNXR100935.
- L-Xylulose 5-phosphate => L-Ribulose 5-phosphate in the cytosol. L-xylulose 5-phosphate 3-epimerase (EC 5.-.-.-, 5.1.3.22), no gene assigned. Rhea 18497, 18498; KEGG R03244; MetaNetX MNXR105224.
- 6-Phospho-beta-D-glucosyl-(1,4)-D-glucose + H2O => D-Glucose 6-phosphate + D-Glucose in the cytosol. 6-phospho-beta-glucosidase, encoded by orf00785 or orf00852 or orf00887 or orf01358 or orf01494 or orf02945. MetaNetX MNXR96242.
- Cyclic diguanosine monophosphate + H2O => 5-Phosphoguanylyl(3->5)guanosine + H+ in the cytosol. 3,5-cyclic-nucleotide phosphodiesterase, encoded by orf00197 or orf00201 or orf01106 or orf01178 or orf01431 or orf01545 or orf02104 or orf02387 or orf03171 or orf03456 or orf03985 or orf04249. MetaNetX MNXR96524.
- Cytidine + H2O => Cytosine + D-Ribose in the cytosol. Cytidine hydrolase (EC 3.2.2.3, 3.2.2.8), encoded by orf03636. Rhea 27958, 27959; KEGG R02137; MetaNetX MNXR97040.
- 2,3-diaminopropionate + H2O + H+ => 2 Ammonium + Pyruvate in the cytosol. 2,3-diaminopropionate amonnia lyase (EC 4.3.1.15), encoded by orf01328. Rhea 22084, 22085; KEGG R00195; MetaNetX MNXR97138.
- Diacetylchitobiose-6-phosphate + H2O => N-Acetyl-D-glucosamine 6-phosphate + N-Acetyl-D-glucosamine in the cytosol. Diacetylchitobiose-6-phosphate hydrolase, encoded by orf00852. MetaNetX MNXR96671.
- 2,4-Dihydroxyhept-2-enedioate => Pyruvate + Succinic semialdehyde in the cytosol. 2,4-dihydroxyhept-2-ene-1,7-dioic acid aldolase (EC 4.1.2.52), no gene assigned. KEGG R01647; MetaNetX MNXR138233.
- 2,5-diketo-D-gluconate + H+ + NADPH => 2-Dehydro-L-gulonate + NADP+ in the cytosol. 2,5-diketo-D-gluconate reductase, encoded by orf00614 or orf00615 or orf02443 or orf03483. MetaNetX MNXR97489.
- 2-Dehydro-L-gulonate + H+ + NADH => D-Gluconate + NAD+ in the cytosol. 2-Dehydro-L-gulonate reductase to gluconate (NADH), encoded by orf00160. MetaNetX MNXR94785.
- 2-Dehydro-L-gulonate + H+ + NADPH => D-Gluconate + NADP+ in the cytosol. 2-Dehydro-L-gulonate reductase to gluconate (NADPH), encoded by orf00160. MetaNetX MNXR94786.
- 2-Dehydro-L-gulonate + H+ + NADH => L-Idonate + NAD+ in the cytosol. 2-dehydro-L-gulonate reductase (NADH), encoded by orf00160. MetaNetX MNXR94787.
- 2-Dehydro-L-gulonate + H+ + NADPH => L-Idonate + NADP+ in the cytosol. 2-dehydro-L-gulonate reductase (NADPH), encoded by orf00160. MetaNetX MNXR94788.
- 2,5-diketo-D-gluconate + H+ + NADH => 5-Dehydro-D-gluconate + NAD+ in the cytosol. 2,5-diketo-D-gluconate reductase (NADH), encoded by orf00160. Rhea 30103, 30104; MetaNetX MNXR97490.
- 2,5-diketo-D-gluconate + H+ + NADPH => 5-Dehydro-D-gluconate + NADP+ in the cytosol. 2,5-diketo-D-gluconate reductase (NADPH) (EC 1.1.1.215), encoded by orf00160. Rhea 27634, 27635; KEGG R08879; MetaNetX MNXR97491.
- ATP + Deoxyribose => 2-Deoxy-D-ribose 5-phosphate + ADP + H+ in the cytosol. Deoxyribokinase (EC 2.7.1.15), encoded by orf03958. KEGG R02750; MetaNetX MNXR97781.
- 2-Deoxy-D-ribose 5-phosphate => Acetaldehyde + Glyceraldehyde 3-phosphate in the cytosol. Deoxyribose-phosphate aldolase (EC 4.1.2.4), encoded by orf03678. Rhea 12821, 12822; KEGG R01066; MetaNetX MNXR97787.
- 2-Deoxy-D-ribose 1-phosphate <=> 2-Deoxy-D-ribose 5-phosphate in the cytosol. Phosphopentomutase 2 (deoxyribose) (EC 5.4.2.7), encoded by orf03676. Rhea 25205, 25206; KEGG R02749; MetaNetX MNXR103116.
- D-tartrate => H2O + Oxaloacetate in the cytosol. D(-)-tartrate dehydratase (EC 4.2.1.81), encoded by orf01942 or orf02407 or orf03446. Rhea 18289, 18290; KEGG R00340; MetaNetX MNXR97802.
- D-Fructose 1-phosphate + H2O => D-Fructose + Phosphate in the cytosol. D-fructose 1-phosphate phosphatase, encoded by orf00010 or orf00912 or orf01389 or orf02936.
- H2O + Sucrose 6-phosphate => D-Fructose + D-Glucose 6-phosphate in the cytosol. Beta-fructofuranosidase (EC 3.2.1.26), encoded by orf00942 or orf01987. KEGG R03921; MetaNetX MNXR99590.
- ATP + D-Fructose 1-phosphate => ADP + D-Fructose 1,6-bisphosphate + H+ in the cytosol. Fructose-1-phosphate kinase (EC 2.7.1.56), encoded by orf01464. Rhea 14213, 14214; MetaNetX MNXR99652.
- Psicoselysine <=> Fructoselysine in the cytosol. Fructoselysine 3-epimerase, no gene assigned. Rhea 28390, 28391; MetaNetX MNXR99654.
- ATP + Fructoselysine => ADP + Fructoselysine Phosphate + H+ in the cytosol. Fructoselysine Kinase, no gene assigned. MetaNetX MNXR99655.
- Glycerol 2-phosphate + H2O => Glycerol + Phosphate in the cytosol. Glycerol-2-phosphate phosphatase (EC 3.1.3.19), encoded by orf01114 or orf03993. Rhea 13105, 13106; KEGG R01043; MetaNetX MNXR99852.
- Glycerol 2-phosphate + H2O => Glycerol + Phosphate in the periplasm. Glycerol 2-phosphate phosphatase (periplasmic) (EC 3.1.3.19), encoded by orf03367 or orf04003. Rhea 13105, 13106; KEGG R01043; MetaNetX MNXR99852.
- D-Galactarate => 5-Dehydro-4-deoxy-D-glucarate + H2O in the cytosol. Galactarate dehydratase (EC 4.2.1.42), encoded by orf00531 or orf01536. Rhea 16005, 16006; KEGG R05608; MetaNetX MNXR99955.
- 5-Dehydro-4-deoxy-D-glucarate => 2-Hydroxy-3-oxopropanoate + Pyruvate in the cytosol. 5-dehydro-4-deoxyglucarate aldolase (EC 4.1.2.20), encoded by orf00533. Rhea 27726, 27727; KEGG R02754; MetaNetX MNXR100219.
- 2-Hydroxy-3-oxopropanoate + H+ + NADH => (R)-Glycerate + NAD+ in the cytosol. Tartronate semialdehyde reductase (EC 1.1.1.60), encoded by orf00534. Rhea 18845, 18846; KEGG R01745; MetaNetX MNXR100682.
- L-Galactonate + NAD+ => H+ + NADH + D-Tagaturonate in the cytosol. L-galactonate oxidoreductase (EC 1.1.1.), no gene assigned. Rhea 30183, 30184; MetaNetX MNXR99956.
- D-Galacturonate <=> D-Tagaturonate in the cytosol. Glucuronate isomerase (D-galacturonate) (EC 5.3.1.12), encoded by orf00552. KEGG R01983; MetaNetX MNXR100469.
- D-Altronate + NAD+ <=> H+ + NADH + D-Tagaturonate in the cytosol. Tagaturonate reductase (EC 1.1.1.58), encoded by orf02329. Rhea 17813, 17814; KEGG R02555; MetaNetX MNXR104710.
- D-Galactonate => 2-Dehydro-3-deoxy-D-galactonate + H2O in the cytosol. Galactonate dehydratase (EC 4.2.1.140, 4.2.1.6), encoded by orf00014. Rhea 18649, 18650; KEGG R03033; MetaNetX MNXR99957.
- 2-Dehydro-3-deoxy-D-galactonate + ATP => 2-Dehydro-3-deoxy-D-galactonate 6-phosphate + ADP + H+ in the cytosol. 2-dehydro-3-deoxygalactonokinase (EC 2.7.1.178, 2.7.1.58), encoded by orf00012. Rhea 16525, 16526; KEGG R03387; MetaNetX MNXR97213.
- Beta D-Galactose => D-Galactose in the periplasm. Aldose-1-epimerase (EC 5.1.3.3), encoded by orf03017. Rhea 28675, 28676; MetaNetX MNXR99987.
- H2O + Melibiose => D-Galactose + D-Glucose in the cytosol. A-galactosidase (melibiose) (EC 3.2.1.22), encoded by orf02940 or orf03125 or orf03349. MetaNetX MNXR138470.
- ATP + D-Galactose <=> ADP + Alpha-D-Galactose 1-phosphate + H+ in the cytosol. Galactokinase (EC 2.7.1.6), encoded by orf01577 or orf03016. Rhea 13553, 13554; KEGG R01092; MetaNetX MNXR99985.
- Gamma-glutamyl-gamma aminobutyric acid + H2O => 4-Aminobutanoate + L-Glutamate in the cytosol. Gamma-glutamyl-gamma-aminobutyric acid hydrolase (EC 3.5.1.94), encoded by orf00536. Rhea 19737, 19738; KEGG R07419; MetaNetX MNXR100114.
- ATP + L-Glutamate + Putrescine => ADP + Gamma-glutamyl-putrescine + H+ + Phosphate in the cytosol. Gamma glutamyl putrescine synthase (EC 6.3.1.11), no gene assigned. MetaNetX MNXR100132.
- Gamma-glutamyl-putrescine + H2O + O2 => Gamma-glutamyl-gamma-butyraldehyde + Hydrogen peroxide + Ammonium in the cytosol. Gamma glutamyl putrescine oxidase, no gene assigned. MetaNetX MNXR100131.
- D-Glucarate => 5-Dehydro-4-deoxy-D-glucarate + H2O in the cytosol. Glucarate dehydratase (EC 4.2.1.40), encoded by orf03459 or orf03460. Rhea 14573, 14574; KEGG R02752; MetaNetX MNXR100220.
- Galactitol 1-phosphate + NAD+ <=> H+ + NADH + D-Tagatose 6-phosphate in the cytosol. Galactitol-1-phosphate dehydrogenase (EC 1.1.1.251), encoded by orf00525 or orf02362. KEGG R05571; MetaNetX MNXR100275.
- ATP + D-Tagatose 6-phosphate => ADP + H+ + D-Tagatose 1,6-biphosphate in the cytosol. Phosphofructokinase (EC 2.7.1.11, 2.7.1.144, 2.7.1.56), encoded by orf00529 or orf02505 or orf04208. Rhea 12420, 12421; KEGG R03236; MetaNetX MNXR102509.
- L-gulonate + 2 NAD+ => D-Fructuronate + 2 NADH in the cytosol. L-gulonate reductase (EC 1.1.1.380), no gene assigned. MetaNetX MNXR100473.
- D-Glucuronate <=> D-Fructuronate in the cytosol. Glucuronate isomerase (D-glucuronate) (EC 5.3.1.12), encoded by orf00552. Rhea 13049, 13050; KEGG R01482; MetaNetX MNXR100468.
- D-Mannonate + NAD+ <=> D-Fructuronate + H+ + NADH in the cytosol. Mannonate oxidoreductase (EC 1.1.1.57), encoded by orf01459 or orf02360. Rhea 15729, 15730; KEGG R02454; MetaNetX MNXR101389.
- 3-Phosphohydroxypyruvate + H2O => Hydroxypyruvate + Phosphate in the cytosol. 3-phosphohydroxypyruvate phosphatase, encoded by orf01874.
- H+ + Hydroxypyruvate + NADH => (R)-Glycerate + NAD+ in the cytosol. Hydroxypyruvate reductase (NADH) (EC 1.1.1.26, 1.1.1.29, 1.1.1.81), encoded by orf00160 or orf02740 or orf03382. Rhea 17905, 17906; KEGG R01388; MetaNetX MNXR100325.
- H+ + Hydroxypyruvate + NADPH => (R)-Glycerate + NADP+ in the cytosol. Hydroxypyruvate reductase (NADPH) (EC 1.1.1.79, 1.1.1.81), encoded by orf00160 or orf02740. Rhea 18657, 18658; KEGG R01392; MetaNetX MNXR100336.
- 2-Inosose + H+ + NADPH => Myo-Inositol + NADP+ in the cytosol. Ketoinositol reductase, encoded by orf00289 or orf03979. MetaNetX MNXR100838.
- H2O + Lactose => D-Galactose + D-Glucose in the cytosol. B-galactosidase (EC 3.2.1.108, 3.2.1.23), encoded by orf01526 or orf01658 or orf02201 or orf03251. Rhea 10076, 10077; KEGG R01100, R06114; MetaNetX MNXR101000.
- H2O + Lactose => D-Galactose + D-Glucose in the periplasm. B-galactosidase (EC 3.2.1.108, 3.2.1.23), encoded by orf01504. Rhea 10076, 10077; KEGG R01100, R06114; MetaNetX MNXR101000.
- L-Lyxose => L-Xylulose in the cytosol. Lyxose isomerase (EC 5.3.1.-), encoded by orf04222. KEGG R01906; MetaNetX MNXR138561.
- ATP + L-Xylulose => ADP + H+ + L-Xylulose 5-phosphate in the cytosol. L-xylulokinase (EC 2.7.1.53), encoded by orf03615. Rhea 18869, 18870; KEGG R01901; MetaNetX MNXR138925.
- H2O + 2(alpha-D-Mannosyl-6-phosphate)-D-glycerate => (R)-Glycerate + D-Mannose 6-phosphate in the cytosol. 2-O-alpha-mannosyl-6-phosphate-D-glycerate hydrolase (EC 3.2.1.170), no gene assigned. KEGG R09645; MetaNetX MNXR101397.
- H2O + D-Mannose 6-phosphate => D-Mannose + Phosphate in the cytosol. Mannose 6-phosphate phosphatase, encoded by orf00010 or orf02509 or orf02936 or orf04112. Rhea 28554, 28555; MetaNetX MNXR101671.
- D-Mannose 1-phosphate <=> D-Mannose 6-phosphate in the cytosol. Phosphomannomutase (EC 5.4.2.8), encoded by orf01574 or orf01588. Rhea 11140, 11141; KEGG R01818; MetaNetX MNXR101729.
- FAD + Isovaleryl-CoA <=> 3-Methylbut-2-enoyl-CoA + FADH2 in the cytosol. 3-Methylbutanoyl-CoA:(acceptor) 2,3-oxidoreductase (EC 1.3.8.4, 1.3.8.7, 1.3.99.10), no gene assigned. Rhea 12276, 12277; KEGG R04095; MetaNetX MNXR95318.
- 2-Methylcitrate => Cis-2-Methylaconitate + H2O in the cytosol. 2-methylcitrate dehydratase (EC 4.2.1.79), no gene assigned. Rhea 17725, 17726; KEGG R04424; MetaNetX MNXR101413.
- Cis-2-Methylaconitate + H2O => Methylisocitrate in the cytosol. 2-methylisocitrate dehydratase (EC 4.2.1.99), encoded by orf03560. Rhea 17941, 17942; KEGG R04425; MetaNetX MNXR101580.
- H2O + 1-O-methyl-Beta-D-glucuronate => D-Glucuronate + Methanol in the cytosol. 1-O-Methyl-Beta-D-glucuronidase, no gene assigned.
- Succinyl-CoA => (R)-Methylmalonyl-CoA in the cytosol. Methylmalonyl-CoA mutase (EC 5.4.99.2), no gene assigned. Rhea 22888, 22889; KEGG R00833; MetaNetX MNXR101661.
- (R)-Methylmalonyl-CoA <=> (S)-Methylmalonyl-CoA in the cytosol. Methylmalonyl-CoA epimerase (EC 5.1.99.1), encoded by orf03707. Rhea 20553, 20554; KEGG R02765; MetaNetX MNXR101657.
- H+ + (S)-Methylmalonyl-CoA => CO2 + Propanoyl-CoA in the cytosol. Methylmalonyl-CoA decarboxylase (EC 4.1.1.41, 4.1.1.9), no gene assigned. Rhea 21396, 21397; KEGG R00923; MetaNetX MNXR101656.
- D-Mannonate => 2-Dehydro-3-deoxy-D-gluconate + H2O in the cytosol. D-mannonate hydrolyase (EC 4.2.1.8), encoded by orf00753 or orf01460. Rhea 20097, 20098; KEGG R05606; MetaNetX MNXR138624.
- 2-Oxobutanoate + CoA => Formate + Propanoyl-CoA in the cytosol. 2-Oxobutanoate formate lyase (EC 2.3.1.54), encoded by orf02844 or (orf02843 and orf02844) or (orf01082 and orf02843 and orf02844). Rhea 28054, 28055; KEGG R06987; MetaNetX MNXR102135.
- H+ + NADPH + O2 + Phenylacetyl-CoA => H2O + NADP+ + Ring 1,2-epoxyphenylacetyl-CoA in the cytosol. Ring 1,2-phenylacetyl-CoA epoxidase (NADPH), no gene assigned. MetaNetX MNXR102314.
- Ring 1,2-epoxyphenylacetyl-CoA <=> 2-oxepin-2(3H)-ylideneacetyl-CoA in the cytosol. Ring 1,2-epoxyphenylacetyl-CoA isomerase (oxepin-CoA forming), no gene assigned. MetaNetX MNXR103993.
- 2-oxepin-2(3H)-ylideneacetyl-CoA + 2 H2O + NADP+ => 3-oxo-5,6-dehydrosuberyl-CoA + 2 H+ + NADPH in the cytosol. Oxepin-CoA hydrolase/ 3-oxo-5,6-dehydrosuberyl-CoA semialdehyde dehydrogenase (NADP+), no gene assigned. Rhea 34875, 34876; MetaNetX MNXR102240.
- 3-oxo-5,6-dehydrosuberyl-CoA + CoA => 2,3-dehydroadipyl-CoA + Acetyl-CoA in the cytosol. 3-oxo-5,6-dehydrosuberyl-CoA thiolase (EC 2.3.1.223), no gene assigned. Rhea 34439, 34440; MetaNetX MNXR102241.
- 2,3-dehydroadipyl-CoA + H2O <=> (3S)-3-Hydroxyadipyl-CoA in the cytosol. 2,3-dehydroadipyl-CoA hydratase (EC 4.2.1.17), encoded by orf01346 or orf02103 or orf04092. Rhea 34863, 34864; MetaNetX MNXR97357.
- 2-Phosphoglycolate + H2O => Glycolate + Phosphate in the cytosol. Phosphoglycolate phosphatase (EC 3.1.3.18), encoded by orf00331. Rhea 14369, 14370; KEGG R01334; MetaNetX MNXR102543.
- Glycolate + Menaquinone 8 => Glyoxylate + Menaquinol 8 in the cytosol. Glycolate oxidase, encoded by orf02478. MetaNetX MNXR100340.
- H+ + D-Lactaldehyde + NADPH => (R)-Propane-1,2-diol + NADP+ in the cytosol. Propane-1,2-diol:NADP+ 1-oxidoreductase (EC 1.1.1), encoded by orf02909. MetaNetX MNXR103108.
- H+ + NADH + O2 + Phenylpropanoate => Cis-3-(3-carboxyethyl)-3,5-cyclohexadiene-1,2-diol + NAD+ in the cytosol. Phenylpropanoate Dioxygenase (EC 1.14.12.19), no gene assigned. Rhea 20357, 20358; MetaNetX MNXR103134.
- Cis-3-(3-carboxyethyl)-3,5-cyclohexadiene-1,2-diol + NAD+ => 3-(2,3-Dihydroxyphenyl)propanoate + H+ + NADH in the cytosol. 2,3-dihydroxyphenylpropionate dehydrogenase (EC 1.3.1.87), no gene assigned. Rhea 25062, 25063; MetaNetX MNXR97434.
- ATP + Alpha-D-Ribose 1-phosphate => ADP + H+ + D-Ribose 1,5-bisphosphate in the cytosol. Ribose 1-phosphokinase, no gene assigned. Rhea 29775, 29776; MetaNetX MNXR103408.
- ATP + D-Ribose 1,5-bisphosphate => ADP + 5-Phospho-alpha-D-ribose 1-diphosphate in the cytosol. Ribose-1,5-bisphosphokinase (EC 2.7.4.23), no gene assigned. Rhea 20109, 20110; KEGG R06836; MetaNetX MNXR103407.
- H2O + Alpha-D-Ribose 5-phosphate => Phosphate + D-Ribose in the periplasm. Ribose 5-phosphate phosphatase, encoded by orf03367 or orf04003. MetaNetX MNXR103410.
- L-Rhamnose <=> L-Rhamnulose in the cytosol. L-rhamnose isomerase (EC 5.3.1.14), encoded by orf04222. Rhea 23160, 23161; KEGG R02437; MetaNetX MNXR104038.
- ATP + L-Rhamnulose => ADP + H+ + L-Rhamnulose 1-phosphate in the cytosol. Rhamnulokinase (EC 2.7.1.5), encoded by orf04221. Rhea 20117, 20118; KEGG R03014; MetaNetX MNXR104039.
- H2O + D-Ribulose 5-phosphate => Phosphate + D-Ribulose in the cytosol. Ribulose-5-Phosphate Phosphatase, encoded by orf01389.
- H2O + Sucrose => D-Fructose + D-Glucose in the cytosol. Sucrose hydrolyzing enzyme (EC 2.4.1.10, 2.4.1.4, 2.4.1.9, 3.2.1.10, 3.2.1.20, 3.2.1.26, 3.2.1.48), encoded by orf01987. KEGG R00801, R06087; MetaNetX MNXR104638.
- ATP + D-Tagatose-1-phosphate => ADP + 3 H+ + D-Tagatose 1,6-biphosphate in the cytosol. D Tagatose 1 phosphate kinase, encoded by orf02505. MetaNetX MNXR104664.
- H2O + Trehalose => 2 D-Glucose in the periplasm. Alpha,alpha-trehalase (periplasm) (EC 3.2.1.28), encoded by orf01899. Rhea 20868, 20869; KEGG R00010, R06103; MetaNetX MNXR95163.
- H2O + UDP-N-acetyl-D-galactosamine => N-Acetyl-D-galactosamine 1-phosphate + 2 H+ + UMP in the periplasm. UDP-N-acetyl-D-galactosamine pyrophosphohydrolase (periplasm) (EC 3.6.1.45), encoded by orf03219. MetaNetX MNXR105017.
- N-Acetyl-D-galactosamine 1-phosphate + H2O => N-Acetyl-D-galactosamine + Phosphate in the periplasm. N-acetyl-D-galactosamine 1-phosphatase (periplasm) (EC 3.1.3.10), no gene assigned. MetaNetX MNXR95233.
- H2O + UDP-N-acetyl-D-glucosamine => N-Acetyl-D-glucosamine 1-phosphate + 2 H+ + UMP in the periplasm. UDP-N-acetyl-D-glucosamine pyrophosphohydrolase (periplasm) (EC 3.6.1.45), encoded by orf03219. MetaNetX MNXR105020.
- N-Acetyl-D-glucosamine 1-phosphate + H2O => N-Acetyl-D-glucosamine + Phosphate in the periplasm. N-acetyl-D-glucosamine 1-phosphatase (periplasm) (EC 3.1.3.10), no gene assigned. MetaNetX MNXR95245.
- H2O + UDPgalactose => Alpha-D-Galactose 1-phosphate + 2 H+ + UMP in the periplasm. UDPgalactose pyrophosphohydrolase (EC 3.6.1.45), encoded by orf03219. MetaNetX MNXR105060.
- Alpha-D-Galactose 1-phosphate + H2O => D-Galactose + Phosphate in the periplasm. D-galactose 1-phosphatase (EC 3.1.3.94), encoded by orf02760. Rhea 29315, 29316; KEGG R10622; MetaNetX MNXR99922.
- H2O + UDPglucose => D-Glucose 1-phosphate + 2 H+ + UMP in the periplasm. UDPglucose pyrophosphohydrolase (EC 3.6.1.45, 3.6.1.8, 3.6.1.9), encoded by orf03219. Rhea 29555, 29556; KEGG R00287; MetaNetX MNXR143430.
- H2O + UDP-D-glucuronate => D-Glucuronate 1-phosphate + 2 H+ + UMP in the periplasm. UDP-D-glucuronate pyrophosphohydrolase (periplasm), encoded by orf03219. Rhea 29559, 29560; MetaNetX MNXR105055.
- D-Glucuronate 1-phosphate + H2O => D-Glucuronate + Phosphate in the periplasm. Glucuronate 1-phosphate phosphatase (periplasm), no gene assigned. MetaNetX MNXR100480.
- H2O + Uridine => D-Ribose + Uracil in the cytosol. Uridine hydrolase (EC 3.2.2.3), encoded by orf03636. Rhea 15577, 15578; KEGG R01080; MetaNetX MNXR105161.
- FAD + Pentanoyl-CoA <=> FADH2 + Pent-2-enoyl-CoA in the cytosol. Acyl-CoA dehydrogenase (pentanoyl-CoA), no gene assigned. Rhea 43456, 43457; MetaNetX MNXR105196.
- D-Xylose <=> D-Xylulose in the cytosol. Xylose isomerase (EC 5.3.1.5), encoded by orf00144. Rhea 22816, 22817; KEGG R01432; MetaNetX MNXR105253.
- ATP + D-Xylulose => ADP + H+ + D-Xylulose 5-phosphate in the cytosol. Xylulokinase (EC 2.7.1.17), encoded by orf00145 or orf03615. Rhea 10964, 10965; KEGG R01639; MetaNetX MNXR105255.